One subsystem of P_merdae (behzadk/ParaGEM), a genome-scale metabolic model of an organism or community that the file does not name: 23 reactions and 12 genes.
The model file names no subsystems; reactions are grouped by the subsystem or pathway that their identifiers have in BiGG, VMH, KEGG or MetaCyc, so a group may be only a fragment of its pathway.

reaction | equation | compartment | EC | gene rule | PMID
L-alanyl-gamma-L-glutamate peptidase | L-alanine-L-glutamate + H2O -> L-Alanine + L-Glutamate | cytosol | 3.4.13.18 | EDN85374_1 | -
Murein D,D-endopeptidase (murein5px4p) (periplasm) | H2O + Two disacharide linked murein units, pentapeptide crosslinked tetrapeptide (A2pm->D-ala) (middle of chain) -> Two linked disacharide pentapeptide and tetrapeptide murein units (uncrosslinked, middle of chain) | periplasm | - | EDN87962_1 | -
Murein D,D-endopeptidase (murein4px4px4p) (periplasm) | H2O + Three disacharide linked murein units (tetrapeptide crosslinked tetrapeptide (A2pm->D-ala) & tetrapeptide corsslinked tetrapeptide (A2pm->D-ala)) (middle of chain) -> Three disacharide linked murein units (tetrapeptide crosslinked tetrapeptide (A2pm->D-ala), one uncrosslinked tetrapaptide) (middle of chain) | periplasm | - | EDN87962_1 | -
Murein lytic transglycosylase (murein4px4p4p) (periplasm) | Three disacharide linked murein units (tetrapeptide crosslinked tetrapeptide (A2pm->D-ala), one uncrosslinked tetrapaptide) (middle of chain) -> N-Acetyl-D-glucosamine(anhydrous)N-Acetylmuramyl-tetrapeptide + Two disacharide linked murein units, tetrapeptide corsslinked tetrapeptide (A2pm->D-ala) (middle of chain) | periplasm | - | EDN85273_1 or EDN86408_1 | -
GlcNAc-anhMurNAc tetrapeptide transport in via proton symport (periplasm) | N-Acetyl-D-glucosamine(anhydrous)N-Acetylmuramyl-tetrapeptide [periplasm] + H+ [periplasm] -> N-Acetyl-D-glucosamine(anhydrous)N-Acetylmuramyl-tetrapeptide [cytosol] + H+ [cytosol] | several | - | - | -
N-Acetyl-D-glucosamine(anhydrous)N-Acetylmuramyl-tetrapeptide amidase | N-Acetyl-D-glucosamine(anhydrous)N-Acetylmuramyl-tetrapeptide + H2O -> L-alanine-D-glutamate-meso-2,6-diaminoheptanedioate-D-alanine + N-Acetyl-D-glucosamine(anhydrous)N-Acetylmuramic acid | cytosol | - | EDN86992_1 | -
Tetrapeptide L,D-carboxypeptidase | L-alanine-D-glutamate-meso-2,6-diaminoheptanedioate-D-alanine + H2O -> L-alanine-D-glutamate-meso-2,6-diaminoheptanedioate + D-Alanine | cytosol | - | - | -
UDP-N-acetylmuramate:L-alanyl-gamma-D-glutamyl-meso-diaminopimelate ligase | L-alanine-D-glutamate-meso-2,6-diaminoheptanedioate + ATP + UDP-N-acetylmuramate -> ADP + H+ + Phosphate + UDP-N-acetylmuramoyl-L-alanyl-D-gamma-glutamyl-meso-2,6-diaminopimelate | cytosol | - | - | -
N-Acetyl-D-glucosamine(anhydrous)N-Acetylmuramyl beta -1,4-N-acetylglucosaminidase | N-Acetyl-D-glucosamine(anhydrous)N-Acetylmuramic acid + H2O -> N-Acetyl-D-glucosamine + 1,6-anhydrous-N-Acetylmuramate | cytosol | - | EDN87840_1 | -
N-acetylglucosamine kinase | N-Acetyl-D-glucosamine + ATP -> N-Acetyl-D-glucosamine 6-phosphate + ADP + H+ | cytosol | 2.7.1.59 | - | -
1,6-anhydrous-N-Acetylmuramate kinase | 1,6-anhydrous-N-Acetylmuramate + ATP + H2O -> N-acetylmuramate 6-phosphate + ADP + H+ | cytosol | - | - | -
N-Acetyl-D-glucosamine(anhydrous)N-Acetylmuramyl-tetrapeptide beta -1,4-N-acetylglucosaminidase | N-Acetyl-D-glucosamine(anhydrous)N-Acetylmuramyl-tetrapeptide + H2O -> N-Acetyl-D-glucosamine + 1,6-anhydrous-N-Acetylmuramyl-tetrapeptide | cytosol | - | EDN87840_1 | -
Anhydrous-N-Acetylmuramyl-tetrapeptide amidase | 1,6-anhydrous-N-Acetylmuramyl-tetrapeptide + H2O -> L-alanine-D-glutamate-meso-2,6-diaminoheptanedioate-D-alanine + 1,6-anhydrous-N-Acetylmuramate | cytosol | - | EDN86992_1 | -
Murein D,D-endopeptidase (murein4px4p) (periplasm) | H2O + Two disacharide linked murein units, tetrapeptide corsslinked tetrapeptide (A2pm->D-ala) (middle of chain) -> Two linked disacharide tetrapeptide murein units (uncrosslinked, middle of chain) | periplasm | - | EDN87962_1 | -
Murein lytic transglycosylase (murein4p4p) (periplasm) | Two linked disacharide tetrapeptide murein units (uncrosslinked, middle of chain) -> 2 N-Acetyl-D-glucosamine(anhydrous)N-Acetylmuramyl-tetrapeptide | periplasm | - | EDN85273_1 or EDN86408_1 | -
Murein L,D-endopeptidase (murein3px3p) (periplasm) | H2O + Two disacharide linked murein units, tripeptide crosslinked tripeptide (A2pm->A2pm) (middle of chain) -> Two linked disacharide tripeptide murein units (uncrosslinked, middle of chain) | periplasm | - | EDN84666_1 or EDN84843_1 or EDN85269_1 or EDN86948_1 or EDN88354_1 or EDN88483_1 | -
Murein lytic transglycosylase (murein3p3p) (periplasm) | Two linked disacharide tripeptide murein units (uncrosslinked, middle of chain) -> 2 N-Acetyl-D-glucosamine(anhydrous)N-Acetylmuramyl-tripeptide | periplasm | - | EDN85273_1 or EDN86408_1 | -
GlcNAc-anhMurNAc tripeptide transport in via proton symport (periplasm) | N-Acetyl-D-glucosamine(anhydrous)N-Acetylmuramyl-tripeptide [periplasm] + H+ [periplasm] -> N-Acetyl-D-glucosamine(anhydrous)N-Acetylmuramyl-tripeptide [cytosol] + H+ [cytosol] | several | - | - | -
N-Acetyl-D-glucosamine(anhydrous)N-Acetylmuramyl-tripeptide amidase | N-Acetyl-D-glucosamine(anhydrous)N-Acetylmuramyl-tripeptide + H2O -> L-alanine-D-glutamate-meso-2,6-diaminoheptanedioate + N-Acetyl-D-glucosamine(anhydrous)N-Acetylmuramic acid | cytosol | - | EDN86992_1 | -
N-Acetyl-D-glucosamine(anhydrous)N-Acetylmuramyl-tripeptide beta -1,4-N-acetylglucosaminidase | N-Acetyl-D-glucosamine(anhydrous)N-Acetylmuramyl-tripeptide + H2O -> N-Acetyl-D-glucosamine + 1,6-anhydrous-N-Acetylmuramyl-tripeptide | cytosol | - | EDN87840_1 | -
Anhydrous-N-Acetylmuramyl-tripeptide amidase | 1,6-anhydrous-N-Acetylmuramyl-tripeptide + H2O -> L-alanine-D-glutamate-meso-2,6-diaminoheptanedioate + 1,6-anhydrous-N-Acetylmuramate | cytosol | - | EDN86992_1 | -
Murein L,D-endopeptidase (murein5px3p) (periplasm) | H2O + Two disacharide linked murein units, pentapeptide corsslinked tripeptide (A2pm->A2pm) (middle of chain) -> Two linked disacharide pentapeptide and tripeptide murein units (uncrosslinked, middle of chain) | periplasm | - | EDN84666_1 or EDN84843_1 or EDN85269_1 or EDN86948_1 or EDN88354_1 or EDN88483_1 | -
Murein lytic transglycosylase (murein4p3p) (periplasm) | Two linked disacharide tetrapeptide and tripeptide murein units (uncrosslinked, middle of chain) -> N-Acetyl-D-glucosamine(anhydrous)N-Acetylmuramyl-tripeptide + N-Acetyl-D-glucosamine(anhydrous)N-Acetylmuramyl-tetrapeptide | periplasm | - | EDN85273_1 or EDN86408_1 | -

Subsystem: Murein Recycling